One subsystem of Path2Models BMID000000141504, a genome-scale metabolic model of Francisella tularensis subsp. holarctica (strain OSU18): 3 reactions and 1 gene.
The model assigns no subsystems; reactions are grouped by the KEGG pathway of their KEGG reaction, so a group may be only a fragment of its pathway. Arrows are two-way because the pipeline did not curate directions.

1. Donor:hydrogen-peroxide oxidoreductase, EC 1.11.1.21, 1.11.1.7
   4-hydroxycinnamyl alcohol <=> p-hydroxyphenyl lignin  (intracellular)
   Genes: FTH_1458

2. Donor:hydrogen-peroxide oxidoreductase, EC 1.11.1.21, 1.11.1.7
   coniferol <=> guaiacyl lignin  (intracellular)
   Genes: FTH_1458

3. Donor:hydrogen-peroxide oxidoreductase, EC 1.11.1.21, 1.11.1.7
   sinapyl alcohol <=> syringal lignin  (intracellular)
   Genes: FTH_1458

Subsystem: Phenylpropanoid biosynthesis